One subsystem of bin25_SPAdes_re-assembly_contigs.fa_assembly.RAST.mdl (vicru93/Community-scale-metabolic-modelling-in-AD), a genome-scale metabolic model of an organism or community that the file does not name: 4 reactions and 7 genes.
The model file names no subsystems; reactions are grouped by the subsystem or pathway that their identifiers have in BiGG, VMH, KEGG or MetaCyc, so a group may be only a fragment of its pathway.

reaction | equation | compartment | EC | gene rule | PMID
(S)-3-Hydroxybutanoyl-CoA:NAD+ oxidoreductase | NAD + (S)-3-Hydroxybutyryl-CoA <-> NADH + H+ + Acetoacetyl-CoA | cytosol | 1.1.1.211, 1.1.1.35 | bin25_SPAdes_re-assembly_contigs.fa_assembly.RAST.CDS.459 and bin25_SPAdes_re-assembly_contigs.fa_assembly.RAST.CDS.459_mRNA and bin25_SPAdes_re-assembly_contigs.fa_assembly.RAST.CDS.1995 and bin25_SPAdes_re-assembly_contigs.fa_assembly.RAST.CDS.1995_mRNA | -
Acetyl-CoA:acetyl-CoA C-acetyltransferase | 2 Acetyl-CoA <-> CoA + Acetoacetyl-CoA | cytosol | 2.3.1.9 | bin25_SPAdes_re-assembly_contigs.fa_assembly.RAST.CDS.1843 or bin25_SPAdes_re-assembly_contigs.fa_assembly.RAST.CDS.1843 | -
(S)-3-Hydroxybutanoyl-CoA hydro-lyase | (S)-3-Hydroxybutyryl-CoA -> H2O + Crotonyl-CoA | cytosol | 4.2.1.-, 4.2.1.17, 4.2.1.55 | bin25_SPAdes_re-assembly_contigs.fa_assembly.RAST.CDS.459 and bin25_SPAdes_re-assembly_contigs.fa_assembly.RAST.CDS.459_mRNA and bin25_SPAdes_re-assembly_contigs.fa_assembly.RAST.CDS.1995 and bin25_SPAdes_re-assembly_contigs.fa_assembly.RAST.CDS.1995_mRNA | -
Butanoyl-CoA:oxygen 2-oxidoreductase | Crotonyl-CoA + FADH2 -> FAD + H+ + Butyryl-CoA | cytosol | 1.3.99.3, 1.3.8.1, 1.3.99.2, 1.3.99.-, 1.3.3.6 | bin25_SPAdes_re-assembly_contigs.fa_assembly.RAST.CDS.1592 and bin25_SPAdes_re-assembly_contigs.fa_assembly.RAST.CDS.1592_mRNA | -

Subsystem: Fatty Acid Degradation